Organism: Bos taurus
Category: Metabolic

## Description
A triglyceride (TG, triacylglycerol, TAG, or triacylglyceride) is an ester derived from glycerol and three fatty acids. Triglycerides are the main constituents of body fat in humans and other animals, as well as vegetable fat. They are also present in the blood to enable the bidirectional transference of adipose fat and blood glucose from the liver, and are a major component of human skin oils (Wikipedia). De novo biosynthesis of triglycerides is also known as the phosphatidic acid pathway, and it is mainly associated with the liver and adipose tissue. All membrane-localized enzymes are coloured dark green in the image. First, dihydroxyacetone phosphate (or glycerone phosphate) from glycolysis is used by the cytosolic enzyme glycerol-3-phosphate dehydrogenase [NAD(+)] to synthesize sn-glycerol 3-phosphate. Second, the mitochondrial outer membrane enzyme glycerol-3-phosphate acyltransferase esterifies an acyl-group to the sn-1 position of sn-glycerol 3-phosphate to form 1-acyl-sn-glycerol 3-phosphate (lysophosphatidic acid or LPA). The next three steps are localized to the endoplasmic reticulum membrane. The enzyme 1-acyl-sn-glycerol-3-phosphate acyltransferase converts LPA into phosphatidic acid (1,2-diacyl-sn-glycerol 3-phosphate) by esterifying an acyl-group to the sn-2 position of the glycerol backbone. Next, magnesium-dependent phosphatidate phosphatase catalyzes the conversion of phosphatidic acid into diacylglycerol. Last, the enzyme diacylglycerol O-acyltransferase synthesizes triacylglycerol from diacylglycerol and a fatty acyl-CoA.

## Reactions and transport
1. NADH + Dihydroxyacetone phosphate + Hydrogen Ion => NAD + Glycerol 3-phosphate; catalyst: Glycerol-3-phosphate dehydrogenase [NAD(+)], cytoplasmic (GPD1)
2. Glycerol 3-phosphate + cis-Vaccenoyl-CoA => Coenzyme A + LPA(18:1(11Z)/0:0); catalyst: Dihydroxyacetone phosphate acyltransferase (GNPAT)
3. Transport: LPA(18:1(11Z)/0:0) [Mitochondrial Outer Membrane] => LPA(18:1(11Z)/0:0) [Endoplasmic Reticulum Membrane]
4. Tetracosanoyl-CoA + LPA(18:1(11Z)/0:0) => Coenzyme A + PA(18:1(11Z)/24:0); catalyst: 1-acyl-sn-glycerol-3-phosphate acyltransferase alpha (AGPAT1)
5. Water + PA(18:1(11Z)/24:0) => DG(18:1(11Z)/24:0/0:0) + Phosphate; catalyst: Lipin 1 (LPIN1)
6. Tetracosanoyl-CoA + DG(18:1(11Z)/24:0/0:0) => Coenzyme A + TG(18:1(11Z)/24:0/24:0); catalyst: Diacylglycerol O-acyltransferase 1 (DGAT1)

## Linked pathways
Glycolysis via Dihydroxyacetone phosphate

## Proteins
Glycerol-3-phosphate dehydrogenase [NAD(+)], cytoplasmic (GPD1, Q5EA88); Dihydroxyacetone phosphate acyltransferase (GNPAT, A4IF87); Lipin 1 (LPIN1, E1BPE8); Diacylglycerol O-acyltransferase 1 (DGAT1, Q8MK44); 1-acyl-sn-glycerol-3-phosphate acyltransferase alpha (AGPAT1, Q95JH2)

## Metabolites
Coenzyme A; DG(18:1(11Z)/24:0/0:0); Dihydroxyacetone phosphate; Glycerol 3-phosphate; Hydrogen Ion; LPA(18:1(11Z)/0:0); NAD; NADH; PA(18:1(11Z)/24:0); Phosphate; TG(18:1(11Z)/24:0/24:0); Tetracosanoyl-CoA; Water; cis-Vaccenoyl-CoA

Pathway: De Novo Triacylglycerol Biosynthesis TG(18:1(11Z)/24:0/24:0) (SMP0075123, PW076139)